A KEGG organism pathway
Organism: Mycoplasmoides gallisepticum F (Prokaryotes > Bacteria > Mycoplasmatota > Mycoplasmoides)
Projected from a reference pathway through KEGG orthologs, so not all of it need apply to this organism.

Reactions
  D-Ribulose 5-phosphate <=> D-Xylulose 5-phosphate (R01529, EC 5.1.3.1). Catalysed by ribulose-phosphate 3-epimerase: rpe (MGF_4976).

The pathway described above: Pentose and glucuronate interconversions - Mycoplasmoides gallisepticum F
KEGG pathway mgf00040
Class: Metabolism > Carbohydrate metabolism
